Ethylbenzene degradation - Bradyrhizobium brasilense 5G1B
KEGG pathway baut00642
Organism: Bradyrhizobium brasilense 5G1B (Prokaryotes > Bacteria > Alphaproteobacteria > Bradyrhizobium)
Projected from a reference pathway through KEGG orthologs, so not all of it need apply to this organism.
Class: Metabolism > Xenobiotics biodegradation and metabolism

## Reactions
Ethylbenzene => Styrene. Ethylbenzene <=> Styrene + 2 H+ (R05424, EC 1.14.12.12). Catalysed by naphthalene 1,2-dioxygenase ferredoxin component: QA635_12130.
Ethylbenzene => (S)-1-Phenylethanol. Ethylbenzene + Oxygen + NADH + H+ <=> (S)-1-Phenylethanol + NAD+ + H2O (R05425, EC 1.14.12.12). Catalysed by naphthalene 1,2-dioxygenase ferredoxin component: QA635_12130.
Acetophenone => 2-Hydroxyacetophenone. 2 Acetophenone + Oxygen <=> 2 2-Hydroxyacetophenone (R05427, EC 1.14.12.12). Catalysed by naphthalene 1,2-dioxygenase ferredoxin component: QA635_12130.
Benzoylacetyl-CoA => Acetyl-CoA + Benzoyl-CoA. Benzoylacetyl-CoA + CoA <=> Benzoyl-CoA + Acetyl-CoA (R05506, EC 2.3.1.16). Catalysed by acetyl-CoA acyltransferase: QA635_07070, QA635_11030, QA635_33560, QA635_39265, QA635_39595.
(S)-1-Phenylethanol => Acetophenone. (S)-1-Phenylethanol + Oxygen + NADH + H+ <=> Acetophenone + NAD+ + 2 H2O (R05426, EC 1.14.12.12). Catalysed by naphthalene 1,2-dioxygenase ferredoxin component: QA635_12130.
